bacteria (arianccbasile/FBA_OLISSIPO_Winter_School): Purine metabolism
Organism: an organism or community that the file does not name
3 reactions and 1 gene.
The model file names no subsystems; reactions are grouped by the subsystem or pathway that their identifiers have in BiGG, VMH, KEGG or MetaCyc, so a group may be only a fragment of its pathway.

1. Deoxyadenosine kinase (DADNK), EC 2.7.1.76
   ATP + Deoxyadenosine => ADP + DAMP + H+  (cytosol)
   Genes: PROKKA_00611

2. Deoxyguanosine kinase (DGNSK), EC 2.7.1.113, 2.7.1.145, 2.7.1.74
   ATP + Deoxyguanosine => ADP + DGMP + H+  (cytosol)

3. Gnnuc (GNNUC), EC 3.2.2.8
   Guanosine + H2O => Guanine + D-Ribose  (cytosol)